model_1 (rafaefarrukh/BSc_Thesis): Carbohydrate Metabolism
Organism: an organism or community that the file does not name
10 reactions and 10 genes.
The model file names no subsystems; reactions are grouped by the subsystem or pathway that their identifiers have in BiGG, VMH, KEGG or MetaCyc, so a group may be only a fragment of its pathway.

- (S)-2-Acetolactate + H+ => R Acetoin + CO2 in the cytosol. Acetolactate decarboxylase (EC 4.1.1.5), encoded by BHNFPM_02870.
- Acetate + ATP => Acetyl adenylate + Diphosphate in the cytosol. Acetate CoA ligase AMP-forming, encoded by BHNFPM_03245.
- Acetyl adenylate + CoA <=> Acetyl-CoA + AMP in the cytosol. Acetyl adenylate CoA ligase AMP-forming, encoded by BHNFPM_03245.
- D-Fructose 6-phosphate => Arabino-3-hexulose-6-P in the cytosol. Arabino-3-hexulose-6-P Isomerase, encoded by BHNFPM_01217.
- Arabino-3-hexulose-6-P => Formaldehyde + D-Ribulose 5-phosphate in the cytosol. Ribulose-5-P Synthetase, encoded by BHNFPM_01218.
- N-Acetyl-D-mannosamine + ATP => N-Acetyl-D-mannosamine 6-phosphate + ADP + H+ in the cytosol. N-acetyl-D-mannosamine kinase, encoded by BHNFPM_03743.
- ATP + D-Gluconate => 6-Phospho-D-gluconate + ADP + H+ in the cytosol. Gluconokinase, encoded by BHNFPM_00578.
- Alpha D-glucose <=> D-Glucose in the cytosol. Aldose 1-epimerase (EC 5.1.3.3), encoded by BHNFPM_03863.
- 2-Phosphoglycolate + H2O => Glycolate + Phosphate in the cytosol. Phosphoglycolate phosphatase, encoded by BHNFPM_03481 or BHNFPM_03740.
- 2-Amino-4-hydroxy-6-(erythro-1,2,3-trihydroxypropyl)dihydropteridine triphosphate <=> 6-Pyruvoyl-5,6,7,8-tetrahydropterin + Inorganic triphosphate in the cytosol. 6-pyruvoyltetrahydropterin synthase, encoded by BHNFPM_01830.

Genes: BHNFPM_03245, BHNFPM_02870, BHNFPM_01217, BHNFPM_03743, BHNFPM_00578, BHNFPM_03863, BHNFPM_03481, BHNFPM_03740, BHNFPM_01830, BHNFPM_01218